One subsystem of Clostridioides_4 (cgj-tang/MAMBO_MCMC_run), a genome-scale metabolic model of Clostridioides difficile BI1: 14 reactions and 18 genes.
The model file names no subsystems; reactions are grouped by the subsystem or pathway that their identifiers have in BiGG, VMH, KEGG or MetaCyc, so a group may be only a fragment of its pathway.

1. 1S 2R 1 C indol 3 ylglycerol 3 phosphate D glyceraldehyde 3 phosphate lyase, EC 4.1.2.8, 4.2.1.20
   Indoleglycerol phosphate ⇌ Glyceraldehyde3-phosphate + indol  (cytosol_0)
   Genes: fig|699034.5.peg.3414

2. L serine hydro lyase adding indole L tryptophan forming, EC 4.2.1.122, 4.2.1.20
   L-Serine + indol → H2O + L-Tryptophan  (cytosol_0)
   Genes: fig|699034.5.peg.3414

3. ATP:shikimate 3-phosphotransferase, EC 2.7.1.71
   ATP + Shikimate ⇌ ADP + H+ + 3-phosphoshikimate  (cytosol_0)
   Genes: fig|699034.5.peg.1876

4. Phosphoenolpyruvate 3 phosphoshikimate 5 O 1 carboxyvinyl transferase, EC 2.5.1.19
   Phosphoenolpyruvate + 3-phosphoshikimate ⇌ Phosphate + 5-O--1-Carboxyvinyl-3-phosphoshikimate  (cytosol_0)
   Genes: fig|699034.5.peg.1872

5. 5 O 1 Carboxyvinyl 3 phosphoshikimate phosphate lyase chorismate forming, EC 4.2.3.5
   5-O--1-Carboxyvinyl-3-phosphoshikimate → Phosphate + Chorismate  (cytosol_0)
   Genes: fig|699034.5.peg.1873

6. Shikimate NADP 3 oxidoreductase, EC 1.1.1.25, 1.1.1.282
   NADP + Shikimate ⇌ NADPH + H+ + 3-Dehydroshikimate  (cytosol_0)
   Genes: (fig|699034.5.peg.1875) or (fig|699034.5.peg.2715)

7. L arogenate 2 oxoglutarate aminotransferase, EC 2.6.1.57, 2.6.1.78
   Oxaloacetate + Pretyrosine ⇌ L-Aspartate + Prephenate  (cytosol_0)
   Genes: ((fig|699034.5.peg.2844) or (fig|699034.5.peg.2373)) or ((fig|699034.5.peg.2205) or (fig|699034.5.peg.2507))

8. Prephenate:NAD+ oxidoreductase(decarboxylating), EC 1.3.1.12
   NAD + Prephenate → NADH + CO2 + p-hydroxyphenylpyruvate  (cytosol_0)
   Genes: fig|699034.5.peg.1877

9. Prephenate:NADP+ oxidoreductase(decarboxylating), EC 1.3.1.13
   NADP + Prephenate → NADPH + CO2 + p-hydroxyphenylpyruvate  (cytosol_0)
   Genes: fig|699034.5.peg.1877

10. prephenate hydro lyase decarboxylating phenylpyruvate forming, EC 4.2.1.51, 4.2.1.91
   H+ + Prephenate → H2O + CO2 + Phenylpyruvate  (cytosol_0)
   Genes: (fig|699034.5.peg.1874) or ((fig|699034.5.peg.795) or (fig|699034.5.peg.985))

11. L arogenate hydro lyase decarboxylating L phenylalanine forming, EC 4.2.1.51, 4.2.1.91
   H+ + Pretyrosine → H2O + CO2 + L-Phenylalanine  (cytosol_0)
   Genes: (fig|699034.5.peg.985) or (fig|699034.5.peg.795)

12. Phosphoenolpyruvate D erythrose 4 phosphate C 1 carboxyvinyltransferase phosphate hydrolysing 2 carboxy 2 oxoethyl forming, EC 2.5.1.54, 4.1.2.15
   H2O + Phosphoenolpyruvate + D-Erythrose4-phosphate → Phosphate + DAHP  (cytosol_0)
   Genes: unknown gene and ((fig|699034.5.peg.1870) or (fig|699034.5.peg.1397)) and unknown gene

13. 2 Dehydro 3 deoxy D arabino heptonate 7 phosphate phosphate lyase cyclyzing, EC 4.2.3.4
   DAHP → Phosphate + 5-Dehydroquinate  (cytosol_0)
   Genes: fig|699034.5.peg.1871

14. 3-Dehydroquinate hydro-lyase, EC 4.2.1.10
   5-Dehydroquinate → H2O + 3-Dehydroshikimate  (cytosol_0)
   Genes: fig|699034.5.peg.2223

Genes: fig|699034.5.peg.3414, fig|699034.5.peg.1876, fig|699034.5.peg.1877, fig|699034.5.peg.1871, fig|699034.5.peg.1875, fig|699034.5.peg.2715, fig|699034.5.peg.1874, fig|699034.5.peg.795, fig|699034.5.peg.985, fig|699034.5.peg.1873, fig|699034.5.peg.2844, fig|699034.5.peg.2373, fig|699034.5.peg.2205, fig|699034.5.peg.2507, fig|699034.5.peg.1872, fig|699034.5.peg.2223, fig|699034.5.peg.1870, fig|699034.5.peg.1397

Subsystem: Phenylalanine, tyrosine and tryptophan biosynthesis